Energy Metabolism in an organism or community that the file does not name
Subsystem of NT5008 (franciscozorrilla/melanie_screen_GEMs), a genome-scale metabolic model of an organism or community that the file does not name. It holds 8 reactions and 7 genes.
The model file names no subsystems; reactions are grouped by the subsystem or pathway that their identifiers have in BiGG, VMH, KEGG or MetaCyc, so a group may be only a fragment of its pathway.

1. Quinon:iron(III) oxidoreductase
   2 Fe3+ [extracellular space] + Ubiquinol [cytosol] → 2 Fe2+ [extracellular space] + 2 H+ [extracellular space] + Ubiquinone [cytosol]

2. Flavodoxin : nadp reductase
   2 Flavodoxin reduced + H+ + NADH + 2 NADP+ ⇌ 2 Flavodoxin semi oxidized + NAD+ + 2 NADPH  (cytosol)
   Genes: NZ_AAXG02000010_1_157

3. NADH dehydrogenase
   3 H+ [cytosol] + NADH [cytosol] + Ubiquinone [cytosol] → NAD+ [cytosol] + 2 H+ [extracellular space] + Ubiquinol [cytosol]
   Genes: NZ_AAXG02000019_1_11 or NZ_AAXG02000019_1_12 or NZ_AAXG02000019_1_15

4. Ferredoxin : nadp reductase
   H+ + NADH + 2 NADP+ + Ferredoxin (reduced form 4:2) → NAD+ + 2 NADPH + Ferredoxin (oxidized form 4:2)  (cytosol)
   Genes: NZ_AAXG02000010_1_157

5. Ferredoxin NADPH linked hydrogenase
   2 H2 + NADP+ + Ferredoxin (oxidized form 4:2) ⇌ 3 H+ + NADPH + Ferredoxin (reduced form 4:2)  (cytosol)
   Genes: NZ_AAXG02000019_1_11 and NZ_AAXG02000019_1_12 and NZ_AAXG02000019_1_15

6. Ferredoxin NADH linked hydrogenase
   3 H+ + NADH + Ferredoxin (reduced form 4:2) → 2 H2 + NAD+ + Ferredoxin (oxidized form 4:2)  (cytosol)
   Genes: NZ_AAXG02000019_1_15 or (NZ_AAXG02000019_1_11 and NZ_AAXG02000019_1_12 and NZ_AAXG02000019_1_15)

7. Rubredoxin oxidoreductase
   NADH + 2 Rubredoxin oxidized → H+ + NAD+ + 2 Rubredoxin reduced  (cytosol)
   Genes: (NZ_AAXG02000006_1_53 and NZ_AAXG02000019_1_62) or (NZ_AAXG02000015_1_24 and NZ_AAXG02000019_1_62)

8. Rubredoxin oxygen reductase
   4 H+ + O2 + 4 Rubredoxin reduced → 2 H2O + 4 Rubredoxin oxidized  (cytosol)
   Genes: NZ_AAXG02000006_1_53 or NZ_AAXG02000015_1_24

Genes: NZ_AAXG02000010_1_157, NZ_AAXG02000019_1_15, NZ_AAXG02000019_1_11, NZ_AAXG02000019_1_12, NZ_AAXG02000006_1_53, NZ_AAXG02000019_1_62, NZ_AAXG02000015_1_24